NT5022 (franciscozorrilla/melanie_screen_GEMs): Threonine and Lysine Metabolism
Organism: an organism or community that the file does not name
11 reactions and 12 genes.
The model file names no subsystems; reactions are grouped by the subsystem or pathway that their identifiers have in BiGG, VMH, KEGG or MetaCyc, so a group may be only a fragment of its pathway.

1. Aspartate kinase (ASPK), EC 2.7.2.4
   L-Aspartate + ATP ⇌ 4-Phospho-L-aspartate + ADP  (cytosol)
   Genes: NZ_CP028341_1_150

2. Homoserine dehydrogenase (NADPH) (HSDy), EC 1.1.1.3
   L-Homoserine + Nicotinamide adenine dinucleotide phosphate ⇌ L-Aspartate 4-semialdehyde + H+ + Nicotinamide adenine dinucleotide phosphate - reduced  (cytosol)
   Genes: NZ_CP028341_1_1580

3. Dihydrodipicolinate synthase (DHDPS)
   L-Aspartate 4-semialdehyde + Pyruvate → 2,3-Dihydrodipicolinate + H+ + 2 H2O  (cytosol)
   Genes: NZ_CP028341_1_1458

4. Dihydrodipicolinate reductase (NADPH) (DHDPRy), EC 1.3.1.26
   2,3-Dihydrodipicolinate + H+ + Nicotinamide adenine dinucleotide phosphate - reduced → Nicotinamide adenine dinucleotide phosphate + 2,3,4,5-Tetrahydrodipicolinate  (cytosol)
   Genes: NZ_CP028341_1_1464

5. Tetrahydrodipicolinate succinylase (THDPS), EC 2.3.1.117
   H2O + Succinyl-CoA + 2,3,4,5-Tetrahydrodipicolinate → Coenzyme A + N-Succinyl-2-L-amino-6-oxoheptanedioate  (cytosol)
   Genes: NZ_CP028341_1_471

6. Succinyldiaminopimelate transaminase (SDPTA), EC 2.6.1.17
   2-Oxoglutarate + N-Succinyl-LL-2,6-diaminoheptanedioate ⇌ L-Glutamate + N-Succinyl-2-L-amino-6-oxoheptanedioate  (cytosol)
   Genes: NZ_CP028341_1_275 or NZ_CP028341_1_308

7. Homoserine kinase (HSK), EC 2.7.1.39
   ATP + L-Homoserine → ADP + H+ + O-Phospho-L-homoserine  (cytosol)
   Genes: NZ_CP028341_1_1579

8. Threonine synthase (THRS), EC 4.2.3.1
   H2O + O-Phospho-L-homoserine → Phosphate + L-Threonine  (cytosol)
   Genes: NZ_CP028341_1_1080

9. Succinyl-diaminopimelate desuccinylase (SDPDS), EC 3.5.1.18
   H2O + N-Succinyl-LL-2,6-diaminoheptanedioate → LL-2,6-Diaminoheptanedioate + Succinate  (cytosol)
   Genes: NZ_CP028341_1_248

10. Diaminopimelate epimerase (DAPE), EC 5.1.1.7
   LL-2,6-Diaminoheptanedioate ⇌ Meso-2,6-Diaminoheptanedioate  (cytosol)
   Genes: NZ_CP028341_1_1398

11. Diaminopimelate decarboxylase (DAPDC), EC 4.1.1.20
   Meso-2,6-Diaminoheptanedioate + H+ → CO2 + L-Lysine  (cytosol)
   Genes: NZ_CP028341_1_1581

Genes: NZ_CP028341_1_150, NZ_CP028341_1_1581, NZ_CP028341_1_1398, NZ_CP028341_1_1464, NZ_CP028341_1_1458, NZ_CP028341_1_1580, NZ_CP028341_1_1579, NZ_CP028341_1_248, NZ_CP028341_1_275, NZ_CP028341_1_308, NZ_CP028341_1_471, NZ_CP028341_1_1080